KBase model GCF_001547975.1: Lipopolysaccharide biosynthesis
Organism: Mycoplasmopsis arginini
16 reactions.
The model file names no subsystems; reactions are grouped by the subsystem or pathway that their identifiers have in BiGG, VMH, KEGG or MetaCyc, so a group may be only a fragment of its pathway.

reaction | equation | compartment | EC | gene rule | PMID
(R)-3-Hydroxytetradecanoly-[acyl-carrier-protein]:UDP-N-acetyl-glucosamine 3-O-(3-hydroxytetradecanoyl)transferase | UDP-N-acetylglucosamine + H+ + HMA -> UDP-3-O-(beta-hydroxymyristoyl)-N-acetylglucosamine + ACP | cytosol | 2.3.1.129 | - | -
UDP-3-O-[(3R)-3-hydroxymyristoyl]-N-acetylglucosamine amidohydrolase | H2O + UDP-3-O-(beta-hydroxymyristoyl)-N-acetylglucosamine -> Acetate + UDP-3-O-(beta-hydroxymyristoyl)-D-glucosamine | cytosol | 3.5.1.108 | - | -
(3R)-3-hydroxymyristoyl-[acyl-carrier protein]:UDP-3-O-[(3R)-3-hydroxymyristoyl]-alpha-D-glucosamine N-acetyltransferase | UDP-3-O-(beta-hydroxymyristoyl)-D-glucosamine + HMA -> UDP-2,3-bis(3-hydroxytetradecanoyl)glucosamine + ACP | cytosol | 2.3.1.191 | - | -
UDP-2,3-bis[(3R)-3-hydroxymyristoyl]-alpha-D-glucosamine 2,3-bis[(3R)-3-hydroxymyristoyl]-beta-D-glucosaminyl 1-phosphate phosphohydrolase | H2O + UDP-2,3-bis(3-hydroxytetradecanoyl)glucosamine -> 2 H+ + UMP + Lipid X | cytosol | 3.6.1.54 | - | -
UDP-2,3-bis(3-hydroxytetradecanoyl)glucosamine:2,3-bis-(3-hydroxytetradecanoyl)-alpha-D-glucosaminyl-1-phosphate 2,3-bis(3-hydroxytetradecanoyl)-glucosaminyltransferase | UDP-2,3-bis(3-hydroxytetradecanoyl)glucosamine + Lipid X -> UDP + Lipid A disaccharide | cytosol | 2.4.1.182 | - | -
ATP:2,3,2',3'-tetrakis(3-hydroxytetradecanoyl)-D-glucosaminyl-beta-D-1,6-glucosaminyl-alpha-phosphate 4-O'-phosphotransferase | ATP + Lipid A disaccharide -> ADP + H+ + Lipid IV(A) | cytosol | 2.7.1.130 | - | -
CMP-3-deoxy-D-manno-oct-2-ulosonate:lipid IVA 3-deoxy-D-manno-oct-2-ulosonate transferase | CMP-KDO + Lipid IV(A) -> CMP + H+ + KDO-lipid IV(A) | cytosol | 2.4.99.12 | - | -
CMP-3-deoxy-D-manno-oct-2-ulosonate:(KDO)-lipid IVA 3-deoxy-D-manno-oct-2-ulosonate transferase | CMP-KDO + KDO-lipid IV(A) -> CMP + H+ + kdo2-lipid iva | cytosol | 2.4.99.13 | - | -
Endotoxin Synthesis (lauroyl transferase) | kdo2-lipid iva + Dodecanoyl-ACP -> Lauroyl-KDO2-lipid IV(A) + ACP | cytosol | 2.3.1.-, 2.3.1.241 | - | -
Endotoxin Synthesis (myristoyl transferase) | Lauroyl-KDO2-lipid IV(A) + Myristoyl-ACP -> kdo2-lipid a + ACP | cytosol | 2.3.1.- | - | -
CTP:3-deoxy-D-manno-octulosonate cytidylyltransferase | CTP + KDO -> PPi + H+ + CMP-KDO | cytosol | 2.7.7.38 | - | -
D-glycero-beta-D-manno-heptose-7-phosphate aldose-ketose-isomerase | Sedoheptulose7-phosphate -> D-Glycero-D-manno-heptose7-phosphate | cytosol | 5.3.1.28 | - | -
ATP:D-glycero-beta-D-manno-heptose 7-phosphate 1-phosphotransferase | ATP + D-Glycero-D-manno-heptose7-phosphate -> ADP + H+ + D-Glycero-D-manno-heptose1-7-bisphosphate | cytosol | 2.7.1.167 | - | -
D-glycero-beta-D-manno-heptose 1,7-bisphosphate 7-phosphohydrolase | H2O + D-Glycero-D-manno-heptose1-7-bisphosphate -> Phosphate + D-Glycero-D-manno-heptose1-phosphate | cytosol | 3.1.3.82 | - | -
ATP:D-glycero-beta-D-manno-heptose 1-phosphate adenylyltransferase | ATP + D-Glycero-D-manno-heptose1-phosphate -> PPi + ADP-D-glycero-D-manno-heptose | cytosol | 2.7.7.70 | - | -
ADP-D-glycero-D-manno-heptose 6-epimerase | ADP-D-glycero-D-manno-heptose -> ADP-L-glycero-D-manno-heptose | cytosol | 5.1.3.20 | - | -